One subsystem of 352 (emmaatlls/git_repository_emma), a genome-scale metabolic model of an organism or community that the file does not name: 12 reactions and 20 genes.
The model file names no subsystems; reactions are grouped by the subsystem or pathway that their identifiers have in BiGG, VMH, KEGG or MetaCyc, so a group may be only a fragment of its pathway.

reaction | equation | compartment | EC | gene rule | PMID
Alkaline phosphatase  Dihydroneopterin | 2-Amino-4-hydroxy-6-(erythro-1,2,3-trihydroxypropyl)dihydropteridine triphosphate + 3 H2O -> Dihydroneopterin + 2 H+ + 3 Phosphate | cytosol | 3.1.3.1 | HDIOOA_00118 | -
Glycolaldehyde dehydrogenase | Glycolaldehyde + H2O + Nicotinamide adenine dinucleotide -> Glycolate + 2 H+ + Nicotinamide adenine dinucleotide - reduced | cytosol | 1.2.1.21 | HDIOOA_00775 or HDIOOA_01152 or HDIOOA_02230 or HDIOOA_02970 or HDIOOA_03227 or HDIOOA_04064 | -
Aminomethyltransferase | 5-Formyltetrahydrofolate + H+ -> H2O + 5,10-Methenyltetrahydrofolate | cytosol | 2.1.2.10 | HDIOOA_01370 | -
Methenyltetrahydrofolate cyclohydrolase | H2O + 5,10-Methenyltetrahydrofolate <-> 10-Formyltetrahydrofolate + H+ | cytosol | 1.5.1.15, 3.5.4.9 | HDIOOA_00167 | -
Formyltetrahydrofolate deformylase | 10-Formyltetrahydrofolate + H2O -> Formate + H+ + 5,6,7,8-Tetrahydrofolate | cytosol | 3.5.1.10 | HDIOOA_02297 or HDIOOA_03508 | -
Glycine Cleavage System | Glycine + Nicotinamide adenine dinucleotide + 5,6,7,8-Tetrahydrofolate -> CO2 + 5,10-Methylenetetrahydrofolate + Nicotinamide adenine dinucleotide - reduced + Ammonium | cytosol | 1.4.4.2, 1.8.1.4, 2.1.2.10 | (HDIOOA_00173 and HDIOOA_01372) or (HDIOOA_00173 and HDIOOA_01371 and HDIOOA_01372) or (HDIOOA_00242 and HDIOOA_01370 and HDIOOA_01372) or (HDIOOA_00242 and HDIOOA_01371 and HDIOOA_01372) | -
Methylenetetrahydrofolate dehydrogenase (NADP) | 5,10-Methylenetetrahydrofolate + Nicotinamide adenine dinucleotide phosphate <-> 5,10-Methenyltetrahydrofolate + Nicotinamide adenine dinucleotide phosphate - reduced | cytosol | 1.5.1.5 | HDIOOA_00167 | -
Tetrahydrofolate aminomethyltransferase | H2O + 5,10-Methenyltetrahydrofolate -> 5-Formyltetrahydrofolate + H+ | cytosol | 2.1.2.10 | HDIOOA_02304 or HDIOOA_04763 | -
5 formethyltetrahydrofolate cyclo ligase | 5-Formyltetrahydrofolate + ATP -> ADP + 5,10-Methenyltetrahydrofolate + Phosphate | cytosol | 6.3.3.2 | HDIOOA_02477 | -
Methylenetetrahydrofolate dehydrogenase  NAD | 5,10-Methylenetetrahydrofolate + Nicotinamide adenine dinucleotide -> 5,10-Methenyltetrahydrofolate + Nicotinamide adenine dinucleotide - reduced | cytosol | 1.5.1.15 | HDIOOA_01801 | -
5,10-methylenetetrahydrofolate reductase (NADH) | 2 H+ + 5,10-Methylenetetrahydrofolate + Nicotinamide adenine dinucleotide - reduced -> 5-Methyltetrahydrofolate + Nicotinamide adenine dinucleotide | cytosol | 1.5.1.20 | HDIOOA_02492 | -
5 10 methylenetetrahydrofolatereductase  NADPH | 2 H+ + 5,10-Methylenetetrahydrofolate + Nicotinamide adenine dinucleotide phosphate - reduced -> 5-Methyltetrahydrofolate + Nicotinamide adenine dinucleotide phosphate | cytosol | 1.5.1.20 | HDIOOA_02492 | -

Subsystem: Folate Metabolism